One subsystem of Alcanivorax-pacificus (paromita98/RECONSTRUCTION-OF-GENOME-SCALE-METABOLIC-MODEL), a genome-scale metabolic model of Isoalcanivorax pacificus: 5 reactions and 4 genes.

1. 4-Oxalocrotonate carboxy-lyase, EC 4.1.1.77
   H+ + 4-Oxalocrotonate -> CO2 + Oxopent-4-enoate  (cytosol)
   Genes: NZ_CP004387_1_1560588_1561370

2. 2-Aminomuconate semialdehyde:NAD+ 6-oxidoreductase, EC 1.2.1.32
   H2O + NAD + 2-Aminomuconate semialdehyde <-> 3 H+ + NADH + o-Aminomuconate  (cytosol)
   Genes: NZ_CP004387_1_1556280_1557737 or NZ_CP004387_1_1605592_1607118 or NZ_CP004387_1_773321_771885

3. 2-hydroxy-5-methyl-cis,cis-muconic semialdehyde:NAD+ 6-oxidoreductase, EC 1.2.1.32
   H2O + NAD + 2-Hydroxy-5-methyl-cis,cis-muconic semialdehyde <-> 2 H+ + NADH + 2-Hydroxy-5-methyl-cis,cis-muconate  (cytosol)
   Genes: NZ_CP004387_1_1556280_1557737 or NZ_CP004387_1_1605592_1607118 or NZ_CP004387_1_773321_771885

4. 2-Oxo-5-methyl-cis-muconate carboxy-lyase, EC 4.1.1.77
   H+ + 2-Oxo-5-methyl-cis-muconate -> CO2 + 2-Hydroxy-cis-hex-2,4-dienoate  (cytosol)
   Genes: NZ_CP004387_1_1560588_1561370

5. 4-oxalocrotonate carboxy-lyase, EC 4.1.1.77
   H+ + (2Z)-5-oxohex-2-enedioate -> CO2 + 2-keto-4-pentenoate  (cytosol)
   Genes: NZ_CP004387_1_1560588_1561370

Genes: NZ_CP004387_1_1560588_1561370, NZ_CP004387_1_1556280_1557737, NZ_CP004387_1_1605592_1607118, NZ_CP004387_1_773321_771885

Subsystem: 2-aminophenol degradation